One subsystem of ecModel_batch (SysBioChalmers/EnzymeConstrained_humanModels), a genome-scale metabolic model of Homo sapiens: 3590 reactions and 330 genes (part 7 of 15).

1420. Transport by ABCa11 into Extracellular Space
   5,10-methylene-THF [cytosol] + ATP [cytosol] + H2O [cytosol] -> ADP [cytosol] + H+ [cytosol] + Pi [cytosol] + 5,10-methylene-THF [extracellular]
   Genes: ABCC1 or ABCC5 or ABCG2 or ABCC4

1421. Transport by Pcet into Extracellular Space
   H+ [extracellular] + 5,10-methylene-THF [extracellular] -> 5,10-methylene-THF [cytosol] + H+ [cytosol]
   Genes: SLC46A1

1422. Transport by Rfc into Extracellular Space (reversible)
   5,10-methylene-THF [cytosol] + hydroxide [extracellular] -> hydroxide [cytosol] + 5,10-methylene-THF [extracellular]
   Genes: SLC19A1

1423. (reversible)
   hydroxide [cytosol] + THF [extracellular] -> hydroxide [extracellular] + THF [cytosol]
   Genes: SLC19A1

1424. (reversible)
   hydroxide [extracellular] + thiamin-P [cytosol] -> hydroxide [cytosol] + thiamin-P [extracellular]
   Genes: SLC19A1

1425. Thiamine Monophosphate Transport in via Anion Antiport
   H2O [cytosol] + thiamin-P [extracellular] -> H2O [extracellular] + thiamin-P [cytosol]
   Genes: SLC19A1

1426. Thiamine Monophosphate Transport in via Anion Antiport (reversible)
   H2O [extracellular] + thiamin-P [cytosol] -> H2O [cytosol] + thiamin-P [extracellular]
   Genes: SLC19A1

1427. Tetrahydrofolate Transport via Anion Antiport (reversible)
   H2O [extracellular] + THF [cytosol] -> H2O [cytosol] + THF [extracellular]
   Genes: SLC19A1

1428. Tetrahydrofolate Transport via Anion Antiport
   H2O [cytosol] + THF [extracellular] -> H2O [extracellular] + THF [cytosol]
   Genes: SLC19A1

1429. HMR_9601
   beta-alanine [extracellular] + chloride [extracellular] + 2 Na+ [extracellular] -> beta-alanine [cytosol] + chloride [cytosol] + 2 Na+ [cytosol]
   Genes: SLC6A6 or SLC6A9 or SLC6A14

1430. Chloride Transport via Hydroxide Antiport (2:1), EC 2.7.3.2
   2 chloride [extracellular] + H2O [cytosol] -> 2 chloride [cytosol] + H2O [extracellular]
   Genes: SLC26A6

1431. Neurotransmitter:Sodium Symporter (Nss) Tcdb:2.A.22.3.3, EC 2.3.1.86
   chloride [extracellular] + Na+ [extracellular] + taurine [extracellular] -> chloride [cytosol] + Na+ [cytosol] + taurine [cytosol]
   Genes: SLC6A6

1432. (reversible)
   formate [extracellular] + retinoate [cytosol] -> formate [cytosol] + retinoate [extracellular]
   Genes: SLC16A6 or SLC16A7 or SLC16A3 or SLC16A1

1433. HMR_4944
   formate [cytosol] -> formate [mitochondria]
   Genes: SLC19A1

1434. (reversible)
   formate [mitochondria] -> formate [cytosol]
   Genes: SLC19A1

1435. HMR_4942
   formate [cytosol] -> formate [endoplasmic reticulum]
   Genes: SLC19A1

1436. (reversible)
   formate [endoplasmic reticulum] -> formate [cytosol]
   Genes: SLC19A1

1437. HMR_6044
   propanoate [cytosol] + retinoate [extracellular] -> propanoate [extracellular] + retinoate [cytosol]
   Genes: SLC16A6 or SLC16A7 or SLC16A3 or SLC16A1

1438. (reversible)
   propanoate [extracellular] + pyruvate [cytosol] -> propanoate [cytosol] + pyruvate [extracellular]
   Genes: SLC16A6 or SLC16A7 or SLC16A3 or SLC16A1

1439. HMR_6017
   propanoate [cytosol] + pyruvate [extracellular] -> propanoate [extracellular] + pyruvate [cytosol]
   Genes: SLC16A6 or SLC16A7 or SLC16A3 or SLC16A1

1440. (reversible)
   propanoate [extracellular] + retinoate [cytosol] -> propanoate [cytosol] + retinoate [extracellular]
   Genes: SLC16A6 or SLC16A7 or SLC16A3 or SLC16A1

1441. (reversible)
   L-lactate [extracellular] + propanoate [cytosol] -> L-lactate [cytosol] + propanoate [extracellular]
   Genes: SLC16A6 or SLC16A7 or SLC16A3 or SLC16A1

1442. HMR_6049
   L-lactate [cytosol] + retinoate [extracellular] -> L-lactate [extracellular] + retinoate [cytosol]
   Genes: SLC16A6 or SLC16A7 or SLC16A3 or SLC16A1

1443. (reversible)
   butyrate [cytosol] + L-lactate [extracellular] -> butyrate [extracellular] + L-lactate [cytosol]
   Genes: SLC16A6 or SLC16A7 or SLC16A3 or SLC16A1

1444. (reversible)
   butyrate [extracellular] + propanoate [cytosol] -> butyrate [cytosol] + propanoate [extracellular]
   Genes: SLC16A6 or SLC16A7 or SLC16A3 or SLC16A1

1445. (reversible)
   acetoacetate [extracellular] + butyrate [cytosol] -> acetoacetate [cytosol] + butyrate [extracellular]
   Genes: SLC16A6 or SLC16A7 or SLC16A3 or SLC16A1

1446. (reversible)
   butyrate [extracellular] + retinoate [cytosol] -> butyrate [cytosol] + retinoate [extracellular]
   Genes: SLC16A6 or SLC16A7 or SLC16A3 or SLC16A1

1447. Butyrate Transport via Proton Symport, Reversible (reversible)
   butyrate [cytosol] + H+ [cytosol] -> butyrate [extracellular] + H+ [extracellular]
   Genes: SLC16A1

1448. (arm)
   butyrate -> pmet_HMR_0155  (extracellular)
   Genes: SLC27A1 or SLC27A3 or FABP5 or SLC27A4 or FABP6

1449. (No1)
   6.342e-06 prot_Q6PCB7 [extracellular] + pmet_HMR_0155 [extracellular] -> butyrate [cytosol]
   Genes: SLC27A1

1450. (reversible) (arm)
   butyrate -> pmet_HMR_0155_REV  (cytosol)
   Genes: SLC27A1 or SLC27A3 or FABP5 or SLC27A4 or FABP6

1451. (reversible) (No1)
   6.342e-06 prot_Q6PCB7 [extracellular] + pmet_HMR_0155_REV [cytosol] -> butyrate [extracellular]
   Genes: SLC27A1

1452. (reversible) (No2)
   6.342e-06 prot_Q5K4L6 [extracellular] + pmet_HMR_0155_REV [cytosol] -> butyrate [extracellular]
   Genes: SLC27A3

1453. (reversible) (No3)
   6.342e-06 prot_Q01469 [extracellular] + pmet_HMR_0155_REV [cytosol] -> butyrate [extracellular]
   Genes: FABP5

1454. (reversible) (No4)
   6.342e-06 prot_Q6P1M0 [extracellular] + pmet_HMR_0155_REV [cytosol] -> butyrate [extracellular]
   Genes: SLC27A4

1455. (reversible) (No5)
   6.342e-06 prot_P51161 [extracellular] + pmet_HMR_0155_REV [cytosol] -> butyrate [extracellular]
   Genes: FABP6

1456. (No2)
   6.342e-06 prot_Q5K4L6 [extracellular] + pmet_HMR_0155 [extracellular] -> butyrate [cytosol]
   Genes: SLC27A3

1457. (No3)
   pmet_HMR_0155 [extracellular] + 6.342e-06 prot_Q01469 [extracellular] -> butyrate [cytosol]
   Genes: FABP5

1458. (No4)
   6.342e-06 prot_Q6P1M0 [extracellular] + pmet_HMR_0155 [extracellular] -> butyrate [cytosol]
   Genes: SLC27A4

1459. (No5)
   pmet_HMR_0155 [extracellular] + 6.342e-06 prot_P51161 [extracellular] -> butyrate [cytosol]
   Genes: FABP6

1460. HMR_5411
   H+ [cytosol] + L-lactate [cytosol] -> H+ [mitochondria] + L-lactate [mitochondria]
   Genes: SLC16A1

1461. (reversible)
   H+ [mitochondria] + L-lactate [mitochondria] -> H+ [cytosol] + L-lactate [cytosol]
   Genes: SLC16A1

1462. HMR_3007
   H+ [cytosol] + L-lactate [cytosol] -> H+ [peroxisome] + L-lactate [peroxisome]
   Genes: SLC16A1

1463. (reversible)
   H+ [peroxisome] + L-lactate [peroxisome] -> H+ [cytosol] + L-lactate [cytosol]
   Genes: SLC16A1

1464. (reversible)
   L-lactate [extracellular] + retinoate [cytosol] -> L-lactate [cytosol] + retinoate [extracellular]
   Genes: SLC16A6 or SLC16A7 or SLC16A3 or SLC16A1

1465. (reversible)
   pyruvate [extracellular] + retinoate [cytosol] -> pyruvate [cytosol] + retinoate [extracellular]
   Genes: SLC16A6 or SLC16A7 or SLC16A3 or SLC16A1

1466. (reversible)
   AKG [extracellular] + retinoate [cytosol] -> AKG [cytosol] + retinoate [extracellular]
   Genes: SLC16A6 or SLC16A7 or SLC16A3 or SLC16A1

1467. (reversible)
   GSH [mitochondria] + Pi [cytosol] -> GSH [cytosol] + Pi [mitochondria]
   Genes: SLC25A10

1468. HMR_5442
   ATP [cytosol] + GSH [cytosol] + H2O [cytosol] -> ADP [cytosol] + GSH [extracellular] + Pi [cytosol]
   Genes: ABCC5

1469. HMR_4940
   GSH [cytosol] + Pi [mitochondria] -> GSH [mitochondria] + Pi [cytosol]
   Genes: SLC25A10

1470. HMR_1035
   GSH [cytosol] -> GSH [endoplasmic reticulum]

1471. (reversible)
   GSH [endoplasmic reticulum] -> GSH [cytosol]

1472. ATP-Binding Cassette (ABC) Tcdb:3.A.1.208.15, EC 2.3.1.86
   ATP [cytosol] + GSH [cytosol] + H2O [cytosol] -> ADP [cytosol] + GSH [extracellular] + H+ [cytosol] + Pi [cytosol]
   Genes: ABCC5

1473. HMR_6247
   prostaglandin F2alpha [extracellular] -> prostaglandin F2alpha [cytosol]
   Genes: SLC22A1

1474. HMR_6249
   dehydroepiandrosterone sulfate [extracellular] -> dehydroepiandrosterone sulfate [cytosol]
   Genes: ABCC11

1475. HMR_7951
   dehydroepiandrosterone sulfate [cytosol] -> dehydroepiandrosterone sulfate [endoplasmic reticulum]

1476. (reversible)
   dehydroepiandrosterone sulfate [endoplasmic reticulum] -> dehydroepiandrosterone sulfate [cytosol]

1477. HMR_6275
   ascorbate [extracellular] + 2 Na+ [extracellular] -> ascorbate [cytosol] + 2 Na+ [cytosol]
   Genes: SLC23A2 or SLC23A1

1478. HMR_6369
   deoxyinosine [cytosol] -> deoxyinosine [extracellular]
   Genes: SLC29A1 or SLC29A2

1479. HMR_6406
   ATP [cytosol] + H2O [cytosol] + lipoic acid [extracellular] + 2 Na+ [extracellular] -> ADP [cytosol] + lipoic acid [cytosol] + 2 Na+ [cytosol] + Pi [cytosol]
   Genes: SLC5A6

1480. HMR_6439
   gamma-tocotrienol [extracellular] -> gamma-tocotrienol [cytosol]

1481. HMR_6440
   gamma-tocotrienol [cytosol] -> gamma-tocotrienol [endoplasmic reticulum]

1482. (reversible)
   gamma-tocotrienol [endoplasmic reticulum] -> gamma-tocotrienol [cytosol]

1483. HMR_7109
   benzo[a]pyrene [extracellular] -> benzo[a]pyrene [cytosol]

1484. HMR_7111
   naphthalene [extracellular] -> naphthalene [cytosol]

1485. HMR_7113
   aflatoxin B1 [extracellular] -> aflatoxin B1 [cytosol]

1486. HMR_7115
   trichloroethene [extracellular] -> trichloroethene [cytosol]

1487. HMR_7117
   bromobenzene [extracellular] -> bromobenzene [cytosol]

1488. HMR_7119
   7,12-dimethylbenz[a]anthracene [extracellular] -> 7,12-dimethylbenz[a]anthracene [cytosol]

1489. HMR_7121
   4-(n-nitrosomethylamino)-1-(3-pyridyl)-1-butanone [extracellular] -> 4-(n-nitrosomethylamino)-1-(3-pyridyl)-1-butanone [cytosol]

1490. HMR_7123
   1-nitronaphthalene [extracellular] -> 1-nitronaphthalene [cytosol]

1491. HMR_7125
   1,1-dichloroethylene [extracellular] -> 1,1-dichloroethylene [cytosol]

1492. HMR_7127
   1,2-dibromoethane [extracellular] -> 1,2-dibromoethane [cytosol]

1493. HMR_7499
   chondroitin sulfate A (GalNAc4S-GlcA) proteoglycan [Golgi apparatus] -> chondroitin sulfate A (GalNAc4S-GlcA) proteoglycan [extracellular]
   Genes: SLC29A2

1494. HMR_7500
   chondroitin sulfate A (GalNAc4S-GlcA) proteoglycan [extracellular] -> chondroitin sulfate A (GalNAc4S-GlcA) proteoglycan [lysosome]

1495. HMR_7634
   3 5-hydroxy-L-tryptophan [cytosol] + 2 ATP [cytosol] + 2 H2O [cytosol] -> 3 5-hydroxy-L-tryptophan [extracellular] + 2 ADP [cytosol] + 2 Pi [cytosol]
   Genes: SLC18A2

1496. HMR_7645
   D-alanine [extracellular] + H+ [extracellular] -> D-alanine [cytosol] + H+ [cytosol]
   Genes: SLC36A1

1497. HMR_7646
   D-alanine [cytosol] -> D-alanine [peroxisome]
   Genes: SLC36A1

1498. HMR_7666
   biotin [extracellular] + H+ [extracellular] -> biotin [cytosol] + H+ [cytosol]
   Genes: SLC16A1

1499. HMR_7667
   ATP [cytosol] + biotin [extracellular] + H2O [cytosol] + 2 Na+ [extracellular] -> ADP [cytosol] + biotin [cytosol] + 2 Na+ [cytosol] + Pi [cytosol]
   Genes: SLC5A6

1500. HMR_7680
   cys-gly [extracellular] + 2 H+ [extracellular] -> cys-gly [cytosol] + 2 H+ [cytosol]
   Genes: SLC15A1

1501. HMR_7904
   Na+ [extracellular] + selenate [extracellular] -> Na+ [cytosol] + selenate [cytosol]
   Genes: SLC13A1

1502. HMR_8354
   4-aminobutyrate [extracellular] + H+ [extracellular] -> 4-aminobutyrate [cytosol] + H+ [cytosol]
   Genes: SLC36A1

1503. HMR_8364
   acetone [extracellular] + H+ [extracellular] -> acetone [cytosol] + H+ [cytosol]
   Genes: SLC16A7 or SLC16A3 or SLC16A1

1504. HMR_8365
   acetone [cytosol] + H+ [inner mitochondria] -> acetone [mitochondria] + H+ [mitochondria]
   Genes: SLC16A1

1505. HMR_8612
   aquacob(III)alamin [extracellular] -> aquacob(III)alamin [cytosol]

1506. HMR_8760
   D-tagatose [extracellular] -> D-tagatose [cytosol]

1507. HMR_8913
   lactose [Golgi apparatus] -> lactose [cytosol]

1508. HMR_8763
   lactose [cytosol] -> lactose [lysosome]

1509. (reversible)
   lactose [lysosome] -> lactose [cytosol]

1510. HMR_8924
   iodide [extracellular] + 2 Na+ [extracellular] -> iodide [cytosol] + 2 Na+ [cytosol]
   Genes: SLC5A5

1511. HMR_8925
   Na+ [extracellular] + NH3 [cytosol] -> Na+ [cytosol] + NH3 [extracellular]
   Genes: SLC9A1

1512. HMR_8929
   D-proline [extracellular] + H+ [extracellular] -> D-proline [cytosol] + H+ [cytosol]
   Genes: SLC36A1

1513. HMR_8930
   ATP [cytosol] + H2O [cytosol] + 2 Na+ [extracellular] + pantothenate [extracellular] -> ADP [cytosol] + 2 Na+ [cytosol] + pantothenate [cytosol] + Pi [cytosol]
   Genes: SLC5A6

1514. HMR_9607
   2 Na+ [extracellular] + pantothenate [extracellular] -> 2 Na+ [cytosol] + pantothenate [cytosol]
   Genes: SLC5A6

1515. HMR 9608
   lipoic acid [extracellular] + 2 Na+ [extracellular] -> lipoic acid [cytosol] + 2 Na+ [cytosol]
   Genes: SLC5A6

1516. HMR 9609
   biotin [extracellular] + 2 Na+ [extracellular] -> biotin [cytosol] + 2 Na+ [cytosol]
   Genes: SLC5A6

1517. HMR_0578
   acyl-CoA-CL pool [cytosol] -> acyl-CoA-CL pool [mitochondria]

1518. HMR_2116
   vitamin D3 [cytosol] + H+ [inner mitochondria] -> H+ [mitochondria] + vitamin D3 [mitochondria]
   Genes: FOSL1

1519. HMR_4754
   protoporphyrinogen IX [cytosol] -> protoporphyrinogen IX [mitochondria]
   Genes: ABCB6

1520. HMR_4914
   CoA [cytosol] -> CoA [mitochondria]
   Genes: SLC25A16

1521. HMR_5036
   guanosine [mitochondria] -> guanosine [cytosol]
   Genes: SLC29A1

1522. HMR_5037
   guanosine [cytosol] -> guanosine [extracellular]
   Genes: SLC29A1 or SLC29A2

1523. (reversible)
   guanosine [extracellular] -> guanosine [cytosol]
   Genes: SLC29A1 or SLC29A2

1524. HMR_7729
   guanosine [cytosol] -> guanosine [lysosome]
   Genes: SLC29A3

1525. (reversible)
   guanosine [lysosome] -> guanosine [cytosol]
   Genes: SLC29A3

1526. HMR_5043
   Pi [cytosol] + H+ [inner mitochondria] -> H+ [mitochondria] + Pi [mitochondria]
   Genes: SLC25A3

1527. HMR_5222
   mitoApo-[ACP] [cytosol] -> mitoApo-[ACP] [mitochondria]

1528. HMR_6328
   ADP [cytosol] + ATP [mitochondria] -> ADP [mitochondria] + ATP [cytosol]
   Genes: SLC25A5 or SLC25A4 or ENSG00000169100

1529. HMR_6338
   ATP [mitochondria] + dATP [cytosol] -> ATP [cytosol] + dATP [mitochondria]
   Genes: SLC25A19

1530. HMR_6339
   ATP [mitochondria] + dGTP [cytosol] -> ATP [cytosol] + dGTP [mitochondria]
   Genes: SLC25A19

1531. HMR_6340
   ATP [mitochondria] + dUTP [cytosol] -> ATP [cytosol] + dUTP [mitochondria]
   Genes: SLC25A19

1532. HMR_6341
   ADP [mitochondria] + dATP [cytosol] -> ADP [cytosol] + dATP [mitochondria]
   Genes: SLC25A19

1533. HMR_6342
   ADP [mitochondria] + dGTP [cytosol] -> ADP [cytosol] + dGTP [mitochondria]
   Genes: SLC25A19

1534. HMR_6343
   ADP [mitochondria] + dUTP [cytosol] -> ADP [cytosol] + dUTP [mitochondria]
   Genes: SLC25A19

1535. HMR_6431
   13-carboxy-alpha-tocotrienol [cytosol] -> 13-carboxy-alpha-tocotrienol [mitochondria]

1536. HMR_6446
   13-carboxy-gamma-tocotrienol [cytosol] -> 13-carboxy-gamma-tocotrienol [mitochondria]

1537. HMR_6454
   gamma-carboxyethyl-hydroxychroman [mitochondria] -> gamma-carboxyethyl-hydroxychroman [cytosol]

1538. HMR_6469
   13-carboxy-gamma-tocopherol [cytosol] -> 13-carboxy-gamma-tocopherol [mitochondria]

1539. HMR_6481
   13-carboxy-alpha-tocopherol [cytosol] -> 13-carboxy-alpha-tocopherol [mitochondria]

1540. HMR_7638
   H+ [inner mitochondria] -> H+ [mitochondria]
   Genes: SLC25A14 or UCP2

1541. HMR 7757
   succinyl-CoA [cytosol] + H+ [inner mitochondria] -> H+ [mitochondria] + succinyl-CoA [mitochondria]
   Genes: DBI

1542. HMR_7769
   SAH [cytosol] + SAM [mitochondria] -> SAH [mitochondria] + SAM [cytosol]
   Genes: SLC25A26

1543. HMR_7833
   ATP [mitochondria] + dTTP [cytosol] -> ATP [cytosol] + dTTP [mitochondria]
   Genes: SLC25A19

1544. HMR_7834
   ADP [mitochondria] + dTTP [cytosol] -> ADP [cytosol] + dTTP [mitochondria]
   Genes: SLC25A19

1545. HMR_7845
   ADP [mitochondria] + dCTP [cytosol] -> ADP [cytosol] + dCTP [mitochondria]
   Genes: SLC25A19

1546. HMR_7846
   ATP [mitochondria] + dCTP [cytosol] -> ATP [cytosol] + dCTP [mitochondria]
   Genes: SLC25A19

1547. HMR_1286
   leukotriene E4 [cytosol] -> leukotriene E4 [peroxisome]

1548. HMR_3008
   ATP [cytosol] + H2O [cytosol] + propanoyl-CoA [cytosol] -> ADP [cytosol] + Pi [cytosol] + propanoyl-CoA [peroxisome]
   Genes: IDH3G or ABCD1 or SLC6A8 or SSR4 or BCAP31

1549. HMR_3017
   (13Z)-eicosenoyl-CoA [cytosol] + ATP [cytosol] + H2O [cytosol] -> (13Z)-eicosenoyl-CoA [peroxisome] + ADP [cytosol] + Pi [cytosol]
   Genes: IDH3G or ABCD1 or SLC6A8 or SSR4 or BCAP31

1550. HMR_3020
   (15Z)-tetracosenoyl-CoA [cytosol] -> (15Z)-tetracosenoyl-CoA [peroxisome]
   Genes: ABCD1

1551. HMR 3023
   hexacosenoyl-CoA [cytosol] -> hexacosenoyl-CoA [peroxisome]
   Genes: ABCD1

1552. HMR_3473
   AMP [peroxisome] + ATP [cytosol] -> AMP [cytosol] + ATP [peroxisome]
   Genes: SLC25A17

1553. HMR_4277
   NH3 [cytosol] -> NH3 [nucleus]

1554. HMR_7765
   SAM [cytosol] -> SAM [nucleus]

1555. HMR_7767
   SAH [cytosol] -> SAH [nucleus]

1556. HMR_7792
   GTP [cytosol] -> GTP [nucleus]

1557. HMR_8028
   N6,N6,N6-trimethyl-L-lysine [nucleus] -> N6,N6,N6-trimethyl-L-lysine [endoplasmic reticulum]

1558. HMR_3987
   chitobiose [extracellular] -> chitobiose [lysosome]

1559. HMR_5047
   Pi [lysosome] -> Pi [cytosol]
   Genes: SLC25A19

1560. HMR_5048
   arginine [lysosome] -> arginine [cytosol]
   Genes: SLC36A1

1561. HMR_5049
   asparagine [lysosome] -> asparagine [cytosol]
   Genes: SLC36A1

1562. HMR_5050
   aspartate [lysosome] -> aspartate [cytosol]
   Genes: SLC36A1

1563. HMR_5051
   cysteine [lysosome] -> cysteine [cytosol]
   Genes: SLC36A1

1564. HMR_5052
   glutamine [lysosome] -> glutamine [cytosol]
   Genes: SLC36A1

1565. HMR_5054
   histidine [lysosome] -> histidine [cytosol]
   Genes: SLC36A1

1566. HMR_5055
   leucine [lysosome] -> leucine [cytosol]
   Genes: SLC36A1

1567. HMR_5056
   lysine [lysosome] -> lysine [cytosol]
   Genes: SLC36A1

1568. HMR_5057
   methionine [lysosome] -> methionine [cytosol]
   Genes: SLC36A1

1569. HMR_5058
   phenylalanine [lysosome] -> phenylalanine [cytosol]
   Genes: SLC36A1

1570. HMR_5060
   serine [lysosome] -> serine [cytosol]
   Genes: SLC36A1

1571. HMR_5061
   tryptophan [lysosome] -> tryptophan [cytosol]
   Genes: SLC36A1

1572. HMR_5062
   tyrosine [lysosome] -> tyrosine [cytosol]
   Genes: SLC36A1

1573. HMR_5063
   valine [lysosome] -> valine [cytosol]
   Genes: SLC36A1

1574. HMR_5065
   isoleucine [lysosome] -> isoleucine [cytosol]
   Genes: SLC36A1

1575. HMR_5066
   threonine [lysosome] -> threonine [cytosol]
   Genes: SLC36A1

1576. HMR_5067
   glutamate [lysosome] -> glutamate [cytosol]
   Genes: SLC36A1

1577. HMR_5199
   antichymotrypsin [extracellular] -> antichymotrypsin [lysosome]

1578. HMR_5214
   haptoglobin [extracellular] -> haptoglobin [lysosome]

1579. HMR_5224
   STAR [cytosol] -> STAR [lysosome]

1580. HMR_5226
   GM2A [cytosol] -> GM2A [lysosome]

1581. HMR_7224
   heparan sulfate proteoglycan [extracellular] -> heparan sulfate proteoglycan [lysosome]

1582. HMR_7374
   keratan sulfate I [extracellular] -> keratan sulfate I [lysosome]

1583. HMR_7454
   keratan sulfate II (core 2-linked) [extracellular] -> keratan sulfate II (core 2-linked) [lysosome]

1584. HMR_7483
   keratan sulfate II (core 4-linked) [extracellular] -> keratan sulfate II (core 4-linked) [lysosome]

1585. HMR_7512
   chondroitin sulfate B - dermatan sulfate (IdoA2S-GalNAc4S) proteoglycan [extracellular] -> chondroitin sulfate B - dermatan sulfate (IdoA2S-GalNAc4S) proteoglycan [lysosome]

1586. HMR_7524
   chondroitin sulfate C (GalNAc6S-GlcA) proteoglycan [extracellular] -> chondroitin sulfate C (GalNAc6S-GlcA) proteoglycan [lysosome]

1587. HMR_7540
   chondroitin sulfate D (GlcNAc6S-GlcA2S) proteoglycan [extracellular] -> chondroitin sulfate D (GlcNAc6S-GlcA2S) proteoglycan [lysosome]

1588. HMR_7556
   chondroitin sulfate E (GalNAc4,6diS-GlcA) proteoglycan [extracellular] -> chondroitin sulfate E (GalNAc4,6diS-GlcA) proteoglycan [lysosome]

1589. HMR_7570
   hyaluronate [extracellular] -> hyaluronate [lysosome]

1590. HMR_7581
   PA6 [extracellular] -> PA6 [lysosome]

1591. HMR_7584
   n2m2nmasn [extracellular] -> n2m2nmasn [lysosome]

1592. HMR 7711
   AMP [cytosol] -> AMP [lysosome]

1593. HMR 7720
   CMP [cytosol] -> CMP [lysosome]

1594. HMR_7730
   CoA [cytosol] -> CoA [lysosome]

1595. HMR_7762
   H2O2 [cytosol] -> H2O2 [lysosome]

1596. HMR_7799
   ATP [cytosol] + 4 H+ [cytosol] + H2O [cytosol] -> ADP [cytosol] + 4 H+ [lysosome] + Pi [cytosol]
   Genes: ATP6V0A1 or ATP6V1H or ATP6AP1 or TCIRG1 or ATP6V0B or ATP6V0D1 or ATP6V0A2 or ATP6V0C

1597. HMR_7924
   10-formyl-THF-glu(7) [cytosol] -> 10-formyl-THF-glu(7) [lysosome]

1598. HMR_8125
   heptaglutamyl-folate(DHF) [cytosol] -> heptaglutamyl-folate(DHF) [lysosome]

1599. HMR_8127
   heptaglutamyl-folate(THF) [cytosol] -> heptaglutamyl-folate(THF) [lysosome]

1600. HMR_8858
   UDP [cytosol] -> UDP [lysosome]

1601. HMR_0612
   CDP-diacylglycerol-LD-PI pool [lysosome] -> CDP-diacylglycerol-LD-PI pool [endoplasmic reticulum]

1602. HMR_5252
   PE-LD pool [lysosome] -> PE-LD pool [endoplasmic reticulum]

1603. HMR_4892
   H2O [cytosol] -> H2O [Golgi apparatus]

1604. HMR_7201
   Xyl-L-Ser [endoplasmic reticulum] -> Xyl-L-Ser [Golgi apparatus]

1605. HMR_7743
   GDP [cytosol] + H+ [cytosol] -> GDP [Golgi apparatus] + H+ [Golgi apparatus]
   Genes: KPNA6 or XPO7 or XPO6

1606. HMR_8793
   PAP [Golgi apparatus] -> PAP [cytosol]

1607. HMR_8834
   Pi [Golgi apparatus] -> Pi [cytosol]

1608. HMR_8920
   mannose [Golgi apparatus] -> mannose [cytosol]

1609. HMR_4973
   mannose [cytosol] -> mannose [extracellular]
   Genes: SLC2A3 or SLC2A1

1610. (reversible)
   mannose [extracellular] -> mannose [cytosol]
   Genes: SLC2A3 or SLC2A1

1611. HMR_7307
   (alpha-D-mannosyl)8-beta-D-mannosyl-diacetylchitobiosyl-L-asparagine (protein) [endoplasmic reticulum] -> (alpha-D-mannosyl)8-beta-D-mannosyl-diacetylchitobiosyl-L-asparagine (protein) [Golgi apparatus]

1612. HMR_1269
   10,11-dihydro-LTB4-CoA [cytosol] -> 10,11-dihydro-LTB4-CoA [endoplasmic reticulum]

1613. HMR_4894
   O2 [cytosol] -> O2 [endoplasmic reticulum]

1614. HMR_7272
   dolichyl-phosphate-D-mannose [cytosol] -> dolichyl-phosphate-D-mannose [endoplasmic reticulum]

1615. HMR_7273
   G00006 [cytosol] -> G00006 [endoplasmic reticulum]

1616. HMR_7789
   FADH2 [cytosol] -> FADH2 [endoplasmic reticulum]

1617. 5-Hydroxy-L-Tryptophan Secretion via Secretory Vesicle (ATP Driven), EC 1.13.11.52
   5-hydroxy-L-tryptophan [cytosol] + ATP [cytosol] + H2O [cytosol] -> 5-hydroxy-L-tryptophan [extracellular] + ADP [cytosol] + H+ [cytosol] + Pi [cytosol]
   Genes: SLC18A2

1618. Biotin Transport via Sodium Symport
   ATP [cytosol] + biotin [extracellular] + H2O [cytosol] + Na+ [extracellular] -> ADP [cytosol] + biotin [cytosol] + H+ [cytosol] + Na+ [cytosol] + Pi [cytosol]
   Genes: SLC5A6

1619. Transport of Lipoate  via Sodium Symport
   ATP [cytosol] + H2O [cytosol] + lipoic acid [extracellular] + Na+ [extracellular] -> ADP [cytosol] + H+ [cytosol] + lipoic acid [cytosol] + Na+ [cytosol] + Pi [cytosol]
   Genes: SLC5A6

1620. Sodium Transport (Uniport)
   Na+ [extracellular] -> Na+ [cytosol]
   Genes: SLC5A3

1621. Sodium/Ammonium Proton Antiporter
   Na+ [cytosol] + NH4+ [extracellular] -> Na+ [extracellular] + NH4+ [cytosol]
   Genes: SLC9A1

1622. Phosphate Transport, Endoplasmic Reticulum
   Pi [endoplasmic reticulum] -> Pi [cytosol]
   Genes: SLC37A4

1623. Pantothenate Sodium Symporter Ii
   ATP [cytosol] + H2O [cytosol] + Na+ [extracellular] + pantothenate [extracellular] -> ADP [cytosol] + H+ [cytosol] + Na+ [cytosol] + pantothenate [cytosol] + Pi [cytosol]
   Genes: SLC5A6

1624. Thiamine Diphosphate Transport in via Anion Antiport, Mitochondria
   2 H2O [mitochondria] + thiamin-PP [cytosol] -> 2 H2O [cytosol] + thiamin-PP [mitochondria]

1625. Thiamine Triphosphate Transport in via Anion Antiport
   3 H2O [extracellular] + thiamin-PPP [cytosol] -> 3 H2O [cytosol] + thiamin-PPP [extracellular]
   Genes: SLC19A1

1626. ATP-Binding Cassette (ABC) Tcdb:3.A.1.208.7, EC 2.3.1.86
   ATP [cytosol] + H2O [cytosol] + urate [cytosol] -> ADP [cytosol] + H+ [cytosol] + Pi [cytosol] + urate [extracellular]
   Genes: ABCC4

1627. ATP-Binding Cassette (ABC) Tcdb:3.A.1.203.3
   ATP [cytosol] + H2O [cytosol] + propanoyl-CoA [cytosol] -> ADP [cytosol] + H+ [cytosol] + Pi [cytosol] + propanoyl-CoA [peroxisome]
   Genes: ABCD1

1628. Phosphate Transport In/Out via Na+ Symporter
   1.5 Na+ [extracellular] + Pi [extracellular] -> 1.5 Na+ [cytosol] + Pi [cytosol]
   Genes: SLC20A1 or SLC20A2

1629. Transport of Pristanoylcoa from Cytosol to Peroxisomes.
   ATP [cytosol] + H2O [cytosol] + Pristanoyl Coenzyme A [cytosol] -> ADP [cytosol] + H+ [cytosol] + Pi [cytosol] + Pristanoyl Coenzyme A [peroxisome]
   Genes: ABCD3

1630. Transport of Stearoyl Coenzyme A from Cytosol to Peroxisomes
   ATP [cytosol] + H2O [cytosol] + stearoyl-CoA [cytosol] -> ADP [cytosol] + H+ [cytosol] + Pi [cytosol] + stearoyl-CoA [peroxisome]
   Genes: ABCD1

1631. Transport of Stearidonylcoa into Peroxisomes.
   (6Z,9Z,12Z,15Z)-octadecatetraenoyl-CoA [cytosol] + ATP [cytosol] + H2O [cytosol] -> ADP [cytosol] + H+ [cytosol] + Pi [cytosol] + (6Z,9Z,12Z,15Z)-octadecatetraenoyl-CoA [peroxisome]
   Genes: ABCD1

1632. Transport of L-Ascorbate by Svct1 Or Svct2 Transporter
   ascorbate [extracellular] + ATP [cytosol] + H2O [cytosol] + 2 Na+ [extracellular] -> ADP [cytosol] + ascorbate [cytosol] + H+ [cytosol] + 2 Na+ [cytosol] + Pi [cytosol]
   Genes: SLC23A2 or SLC23A1

1633. Transport of Beta Alanine by Pat1 in Renal And Intestinal Cells
   beta-alanine [extracellular] + H+ [extracellular] -> beta-alanine [cytosol] + H+ [cytosol]
   Genes: SLC36A1

1634. Transport of Glycylsarcosine by the Apical Pept1 Amino Acid Transporters
   H+ [extracellular] + Glycylsarcosine [extracellular] -> H+ [cytosol] + Glycylsarcosine [cytosol]
   Genes: SLC15A1

1635. Transport of L-Histidine by Hpt3 Or Hpt4 Peptide Transporters
   H+ [lysosome] + histidine [lysosome] -> H+ [cytosol] + histidine [cytosol]
   Genes: SLC15A3 or SLC15A4

1636. Transport of Taurine by Pat1
   H+ [extracellular] + taurine [extracellular] -> H+ [cytosol] + taurine [cytosol]
   Genes: SLC36A1

1637. Biotin Transport via Sodium Symport
   ATP [cytosol] + biotin [extracellular] + H2O [cytosol] + 2 Na+ [extracellular] -> ADP [cytosol] + biotin [cytosol] + H+ [cytosol] + 2 Na+ [cytosol] + Pi [cytosol]
   Genes: SLC5A6

1638. Transport of Q10
   ubiquinone [extracellular] -> ubiquinone [cytosol]

1639. Pantothenate Sodium Symporter Ii
   ATP [cytosol] + H2O [cytosol] + 2 Na+ [extracellular] + pantothenate [extracellular] -> ADP [cytosol] + H+ [cytosol] + 2 Na+ [cytosol] + pantothenate [cytosol] + Pi [cytosol]
   Genes: SLC5A6

1640. Phosphatidylglycerol Transport by ABCa3
   ATP [cytosol] + H2O [cytosol] + PG-CL pool [cytosol] -> ADP [cytosol] + H+ [cytosol] + Pi [cytosol] + PG-CL pool [extracellular]
   Genes: ABCA3

1641. Transport of O-Propanoylcarnitine
   Na+ [cytosol] + O-propanoylcarnitine [cytosol] -> Na+ [extracellular] + O-propanoylcarnitine [extracellular]
   Genes: SLC22A5

1642. Transport of 6Z,9Z-Octadecadienoylcarnitine
   (6Z,9Z)-octadecadienoylcarnitine [cytosol] + Na+ [cytosol] -> Na+ [extracellular] + (6Z,9Z)-octadecadienoylcarnitine [extracellular]
   Genes: SLC22A5

1643. Transport of L-Oleoylcarnitine
   Na+ [cytosol] + octadecenoylcarnitine(5) [cytosol] -> Na+ [extracellular] + octadecenoylcarnitine(5) [extracellular]
   Genes: SLC22A5

1644. Transport of O-Octadecanoyl-R-Carnitine
   Na+ [cytosol] + stearoylcarnitine [cytosol] -> Na+ [extracellular] + stearoylcarnitine [extracellular]
   Genes: SLC22A5

1645. Transport of L-Palmitoylcarnitine
   L-palmitoylcarnitine [cytosol] + Na+ [cytosol] -> Na+ [extracellular] + L-palmitoylcarnitine [extracellular]
   Genes: SLC22A5

1646. Transport of Palmitoleoyl-Carnitine
   Na+ [cytosol] + palmitoleoyl-carnitine [cytosol] -> Na+ [extracellular] + palmitoleoyl-carnitine [extracellular]
   Genes: SLC22A5

1647. P-Cresol Uptake into the Liver
   P-Cresol [extracellular] -> P-Cresol [cytosol]

1648. Transport of 12-Hydroperoxyeicosa-5, 8, 10, 14-Tetraenoate, by Diffusion
   12(S)-HPETE [extracellular] -> 12(S)-HPETE [cytosol]

1649. Extracellular Transport of Sphingomyeline, Active Transport, EC 3.6.3.44
   ATP [cytosol] + H2O [cytosol] + SM pool [cytosol] -> ADP [cytosol] + H+ [cytosol] + Pi [cytosol] + SM pool [extracellular]
   Genes: ABCC1

1650. Transport in via Sodium Symport into Extracellular Space
   Na+ [extracellular] + selenomethionine [extracellular] -> Na+ [cytosol] + selenomethionine [cytosol]
   Genes: SLC38A1 or SLC38A2 or SLC22A5 or SLC6A14

1651. Transport (ATP-Dependent) into Extracellular Space
   5(S)-HEPE [cytosol] + ATP [cytosol] + H2O [cytosol] -> ADP [cytosol] + H+ [cytosol] + Pi [cytosol] + 5(S)-HEPE [extracellular]
   Genes: ABCC1 or ABCC4

1652. Transport (ATP-Dependent) into Extracellular Space, EC 3.6.3.44
   5,15-DiHETE [cytosol] + ATP [cytosol] + H2O [cytosol] -> ADP [cytosol] + H+ [cytosol] + Pi [cytosol] + 5,15-DiHETE [extracellular]
   Genes: ABCC1 or ABCC4

1653. Transport (ATP-Dependent) into Extracellular Space
   15-deoxy-prostaglandin J2 [cytosol] + ATP [cytosol] + H2O [cytosol] -> ADP [cytosol] + H+ [cytosol] + Pi [cytosol] + 15-deoxy-prostaglandin J2 [extracellular]
   Genes: ABCC1 or ABCC4

1654. Transport (ATP-Dependent) into Extracellular Space, EC 3.6.3.44
   11-dehydro-thromboxane B2 [cytosol] + ATP [cytosol] + H2O [cytosol] -> ADP [cytosol] + H+ [cytosol] + Pi [cytosol] + 11-dehydro-thromboxane B2 [extracellular]
   Genes: ABCC1 or ABCC4

1655. Uptake via Octn2 Transporter into Extracellular Space
   Na+ [extracellular] + hexadecenoylcarnitine(9) [extracellular] -> hexadecenoylcarnitine(9) [cytosol] + Na+ [cytosol]
   Genes: SLC1A5 or SLC22A5

1656. Transport As Vitamin D
   calcitriol [extracellular] -> calcitriol [cytosol]
   Genes: SCARB1

1657. HMR 2127
   calcitriol [cytosol] -> calcitriol [mitochondria]

1658. (reversible)
   calcitriol [mitochondria] -> calcitriol [cytosol]

1659. (No1)
   calcitriol [mitochondria] + H+ [mitochondria] + NADPH [mitochondria] + O2 [mitochondria] + 0.039683 prot_Q07973 [extracellular] -> calcitetrol [mitochondria] + H2O [mitochondria] + NADP+ [mitochondria]
   Genes: CYP24A1

1660. Transport of 5Alpha-Androstane-3, 17-Dione, Endoplasmatic Reticulum
   5alpha-androstane-3,17-dione [endoplasmic reticulum] + ATP [cytosol] + H2O [cytosol] -> 5alpha-androstane-3,17-dione [cytosol] + ADP [cytosol] + H+ [cytosol] + Pi [cytosol]

1661. Dopamine 4-O-Glucuronide Transport, EC 3.6.3.44
   ATP [cytosol] + H2O [cytosol] + Dopamine-4-O-Glucuronide [cytosol] -> ADP [cytosol] + H+ [cytosol] + Pi [cytosol] + Dopamine-4-O-Glucuronide [extracellular]
   Genes: ABCC1

1662. Dopamine 3-O-Glucuronide Transport, EC 3.6.3.44
   ATP [cytosol] + H2O [cytosol] + Dopamine-3-O-Glucuronide [cytosol] -> ADP [cytosol] + H+ [cytosol] + Pi [cytosol] + Dopamine-3-O-Glucuronide [extracellular]
   Genes: ABCC1

1663. Transport of 5-S-Glutathionyl-L-Dopa, EC 3.6.3.44
   5-S-glutathionyl-L-dopa [cytosol] + ATP [cytosol] + H2O [cytosol] -> ADP [cytosol] + H+ [cytosol] + Pi [cytosol] + 5-S-glutathionyl-L-dopa [extracellular]
   Genes: RALBP1 or ABCC1

1664. Transport of 5-S-Glutathionyl-Dopamine, EC 3.6.3.44
   5-S-glutathionyl-dopamine [cytosol] + ATP [cytosol] + H2O [cytosol] -> ADP [cytosol] + H+ [cytosol] + Pi [cytosol] + 5-S-glutathionyl-dopamine [extracellular]
   Genes: RALBP1 or ABCC1

1665. Ganglioside Ga1 (Asialo Gm1) Endocytosis
   GA1 [extracellular] -> GA1 [lysosome]

1666. Lactosylceramide Endocytosis
   Galactosyl Glucosyl Ceramide [extracellular] -> Galactosyl Glucosyl Ceramide [Golgi apparatus]

1667. Ganglioside Gm1 Endocytosis
   Ganglioside Gm1 [extracellular] -> Ganglioside Gm1 [lysosome]

1668. Dihydroceramide Transport, Golgi Apparatus
   dihydroceramide pool [cytosol] -> dihydroceramide pool [Golgi apparatus]

1669. Dihydroceramide Transport, Endoplasmatic Reticulum
   dihydroceramide pool [cytosol] -> dihydroceramide pool [endoplasmic reticulum]

1670. ADP/ATP Transporter, Golgi
   ADP [Golgi apparatus] + ATP [cytosol] -> ADP [cytosol] + ATP [Golgi apparatus]

1671. Glucuronidated bile acid excretion (CA-24G)
   ATP [cytosol] + H2O [cytosol] + Cholic acid-24glucuronide, CA-24G [cytosol] -> ADP [cytosol] + H+ [cytosol] + Pi [cytosol] + Cholic acid-24glucuronide, CA-24G [extracellular]
   Genes: ABCG2

1672. Glucuronidated bile acid excretion (CDCA-24G)
   ATP [cytosol] + H2O [cytosol] + Chenodeoxycholic acid-24glucuronide, CDCA-24G [cytosol] -> ADP [cytosol] + H+ [cytosol] + Pi [cytosol] + Chenodeoxycholic acid-24glucuronide, CDCA-24G [extracellular]
   Genes: ABCG2

1673. Glucuronidated bile acid excretion (CDCA-3G)
   ATP [cytosol] + H2O [cytosol] + Chenodeoxycholic acid-3glucuronide, CDCA-3G [cytosol] -> ADP [cytosol] + H+ [cytosol] + Pi [cytosol] + Chenodeoxycholic acid-3glucuronide, CDCA-3G [extracellular]
   Genes: ABCG2

1674. Glucuronidated bile acid excretion (DCA-24g)
   ATP [cytosol] + H2O [cytosol] + Deoxycholic acid-24glucuronide, CDA-24G [cytosol] -> ADP [cytosol] + H+ [cytosol] + Pi [cytosol] + Deoxycholic acid-24glucuronide, CDA-24G [extracellular]
   Genes: ABCG2

1675. Glucuronidated bile acid excretion (DCA-3G)
   ATP [cytosol] + H2O [cytosol] + Deoxycholic acid-3glucuronide, CDA-3G [cytosol] -> ADP [cytosol] + H+ [cytosol] + Pi [cytosol] + Deoxycholic acid-3glucuronide, CDA-3G [extracellular]
   Genes: ABCG2

1676. Glucuronidated bile acid excretion (HCA-24G)
   ATP [cytosol] + H2O [cytosol] + Hyocholic acid-24glucuronide, HCA-24G [cytosol] -> ADP [cytosol] + H+ [cytosol] + Pi [cytosol] + Hyocholic acid-24glucuronide, HCA-24G [extracellular]
   Genes: ABCG2

1677. Glucuronidated bile acid excretion (HCA-6G)
   ATP [cytosol] + H2O [cytosol] + Hyocholic acid-6glucuronide, HCA-6G [cytosol] -> ADP [cytosol] + H+ [cytosol] + Pi [cytosol] + Hyocholic acid-6glucuronide, HCA-6G [extracellular]
   Genes: ABCG2

1678. Glucuronidated bile acid excretion (HDCA-24G)
   ATP [cytosol] + H2O [cytosol] + Hyodeoxycholic acid-24glucuronide, HDCA-24G [cytosol] -> ADP [cytosol] + H+ [cytosol] + Pi [cytosol] + Hyodeoxycholic acid-24glucuronide, HDCA-24G [extracellular]
   Genes: ABCG2

1679. Glucuronidated bile acid excretion (HDCA-6G)
   ATP [cytosol] + H2O [cytosol] + Hyodeoxycholic acid-6glucuronide, HDCA-6G [cytosol] -> ADP [cytosol] + H+ [cytosol] + Pi [cytosol] + Hyodeoxycholic acid-6glucuronide, HDCA-6G [extracellular]
   Genes: ABCG2

1680. Glucuronidated bile acid excretion (LCA-24G)
   ATP [cytosol] + H2O [cytosol] + Lithocholic acid-24glucuronide, CDCA-24G [cytosol] -> ADP [cytosol] + H+ [cytosol] + Pi [cytosol] + Lithocholic acid-24glucuronide, CDCA-24G [extracellular]
   Genes: ABCG2

1681. Glucuronidated bile acid excretion (LCA-3G)
   ATP [cytosol] + H2O [cytosol] + Lithocholic acid-3glucuronide, CDCA-3G [cytosol] -> ADP [cytosol] + H+ [cytosol] + Pi [cytosol] + Lithocholic acid-3glucuronide, CDCA-3G [extracellular]
   Genes: ABCG2

1682. Htmi
   H+ [inner mitochondria] -> H+ [mitochondria]
   Genes: SLC25A14 or UCP2

1683. HMR_10004
   fatty acid-LD-PE pool [cytosol] -> fatty acid-LD-PE pool [extracellular]

1684. HMR_10021
   heparan sulfate [Golgi apparatus] -> heparan sulfate [cytosol]

1685. HMR_10023
   biomass [cytosol] -> biomass [extracellular]

1686. HMR_4898
   O2 [cytosol] -> O2 [mitochondria]

1687. HMR_3954
   aminoacetone [mitochondria] -> aminoacetone [cytosol]

1688. Assumed Passive Diffusion into Extracellular Space (reversible)
   aminoacetone [cytosol] -> aminoacetone [extracellular]

1689. Assumed Passive Diffusion into Extracellular Space
   aminoacetone [extracellular] -> aminoacetone [cytosol]

1690. HMR_5116
   phenylalanine [mitochondria] + H+ [inner mitochondria] -> H+ [mitochondria] + phenylalanine [cytosol]

1691. HMR_4922
   CO2 [cytosol] -> CO2 [mitochondria]

1692. HMR_3947
   H2O2 [cytosol] -> H2O2 [peroxisome]

1693. HMR_4900
   O2 [cytosol] -> O2 [peroxisome]

1694. HMR_4915
   CoA [cytosol] -> CoA [peroxisome]

1695. HMR_7777
   NADP+ [peroxisome] -> NADP+ [cytosol]

1696. HMR_7779
   NADPH [cytosol] -> NADPH [peroxisome]

1697. HMR 1095
   H+ [cytosol] -> H+ [nucleus]

1698. Transport of NAD into Mitochondria
   NAD+ [cytosol] -> NAD+ [mitochondria]

1699. HMR_7793
   H+ [cytosol] -> H+ [Golgi apparatus]

1700. (reversible)
   NH3 [extracellular] -> NH3 [cytosol]
   Genes: RHAG

1701. (reversible)
   H2O [extracellular] -> H2O [cytosol]
   Genes: AQP3 or AQP7B

1702. (reversible)
   O2 [extracellular] -> O2 [cytosol]

1703. (reversible)
   CO2 [extracellular] -> CO2 [cytosol]

1704. (reversible)
   ATP [extracellular] -> ATP [cytosol]

1705. (reversible)
   CoA [mitochondria] -> CoA [cytosol]
   Genes: SLC25A16

1706. (reversible)
   ADP [mitochondria] + ATP [cytosol] -> ADP [cytosol] + ATP [mitochondria]
   Genes: SLC25A5 or SLC25A4 or ENSG00000169100

1707. (reversible)
   SAH [mitochondria] + SAM [cytosol] -> SAH [cytosol] + SAM [mitochondria]
   Genes: SLC25A26

1708. (reversible)
   NH3 [nucleus] -> NH3 [cytosol]

1709. (reversible)
   SAM [nucleus] -> SAM [cytosol]

1710. (reversible)
   SAH [nucleus] -> SAH [cytosol]

1711. (reversible)
   GTP [nucleus] -> GTP [cytosol]

1712. (reversible)
   AMP [lysosome] -> AMP [cytosol]

1713. (reversible)
   CMP [lysosome] -> CMP [cytosol]

1714. (reversible)
   CoA [lysosome] -> CoA [cytosol]

1715. (reversible)
   H2O2 [lysosome] -> H2O2 [cytosol]

1716. (reversible)
   UDP [lysosome] -> UDP [cytosol]

1717. (reversible)
   H2O [Golgi apparatus] -> H2O [cytosol]

1718. (reversible)
   GDP [Golgi apparatus] + H+ [Golgi apparatus] -> GDP [cytosol] + H+ [cytosol]
   Genes: KPNA6 or XPO7 or XPO6

1719. (reversible)
   O2 [endoplasmic reticulum] -> O2 [cytosol]

1720. Sodium Transport (Uniport) (reversible)
   Na+ [cytosol] -> Na+ [extracellular]
   Genes: SLC5A3

Subsystem: Transport reactions